One subsystem of AGORA2 Enterococcus faecium Aus0004, a genome-scale metabolic model of Enterococcus faecium Aus0004, version 2.01: 13 reactions and 15 genes.

1. NAD Kinase, EC 2.7.1.23
   ATP + NAD+ => ADP + H+ + NADP+  (cytosol)
   Genes: E6A31_RS11660 [WP_002289847.1] or EFAU004_RS12405
   Rhea 18632; KEGG R00104; MetaNetX MNXR101882

2. NAD kinase (dTTP), EC 2.7.1.23
   dTTP + NAD+ => dTDP + H+ + NADP+  (cytosol)
   Genes: E6A31_RS11660 [WP_002289847.1] or EFAU004_RS12405
   MetaNetX MNXR94325

3. nicotinamide-nucleotide adenylyltransferase, EC 2.7.7.1, 2.7.7.18
   ATP + H+ + NMN => NAD+ + Diphosphate  (cytosol)
   Genes: EFAU004_RS06600
   Rhea 21363; KEGG R00137; MetaNetX MNXR95841

4. NMN phosphatase, EC 3.1.3.2
   ADP + H+ + NMN => ATP + N-Ribosylnicotinamide  (cytosol)
   Genes: EFAU004_RS08595
   MetaNetX MNXR4644

5. Purine-Nucleoside Phosphorylase, EC 2.4.2.-, 2.4.2.1
   phosphate + N-Ribosylnicotinamide <=> H+ + Nicotinamide + alpha-D-Ribose 1-phosphate  (cytosol)
   Genes: (EFAU004_RS00420 or EFAU004_RS00415) or (deoD [WP_002289197.1] or E6A31_RS00285 [WP_002289198.1])
   KEGG R02294; MetaNetX MNXR103048

6. nicotinamidase, EC 3.5.1.19
   H2O + Nicotinamide => Nicotinate + Ammonium  (cytosol)
   Genes: EFAU004_RS02645
   MetaNetX MNXR83458

7. NAPRTase, EC 2.4.2.11
   H+ + Nicotinate + 5-Phospho-alpha-D-ribose 1-diphosphate => Nicotinate D-ribonucleotide + Diphosphate  (cytosol)
   Genes: E6A31_RS10735 [WP_002287304.1] or EFAU004_RS11820
   MetaNetX MNXR101910

8. Nicotinate-Nucleotide Adenylyltransferase, EC 2.7.7.1, 2.7.7.18
   ATP + H+ + Nicotinate D-ribonucleotide => Deamino-NAD+ + Diphosphate  (cytosol)
   Genes: 1155766.14.1357.peg
   Rhea 22863; KEGG R03005; MetaNetX MNXR101978

9. NAD synthase (nh3), EC 6.3.1.5, 6.3.5.1
   ATP + Deamino-NAD+ + Ammonium => AMP + H+ + NAD+ + Diphosphate  (cytosol)
   Genes: 1155766.14.2441.peg
   Rhea 21191; KEGG R00189; MetaNetX MNXR101897

10. NAD Synthase (Glutamine-Hydrolysing), EC 6.3.5.1
   ATP + Deamino-NAD+ + L-glutamine + H2O => AMP + L-glutamate + H+ + NAD+ + Diphosphate  (cytosol)
   Genes: purS [WP_002295474.1]
   Rhea 24387; KEGG R00257; MetaNetX MNXR97678

11. Nicotinate-nucleotide dimethylbenzimidazole phosphoribosyltransferase, EC 2.4.2.21
   5,6-Dimethylbenzimidazole + Nicotinate D-ribonucleotide => N1-(5-Phospho-alpha-D-ribosyl)-5,6-dimethylbenzimidazole + H+ + Nicotinate  (cytosol)
   MetaNetX MNXR3837

12. nucleotide phosphatase, EC 2.4.2.1
   H+ + Nicotinate + alpha-D-Ribose 1-phosphate <=> Nicotinate D-ribonucleoside + phosphate  (cytosol)
   Genes: (EFAU004_RS00415 or EFAU004_RS00420) or (E6A31_RS00285 [WP_002289198.1] or deoD [WP_002289197.1])
   MetaNetX MNXR3856

13. NADH peroxidase
   Hydrogen peroxide + H+ + NADH => 2 H2O + NAD+  (cytosol)
   Genes: EFAU004_RS01860 or EFAU004_RS01860

Subsystem: NAD metabolism